Glyoxylate Metabolism in an organism or community that the file does not name
Subsystem of CP070982 (sDiegoMart/coralme), a genome-scale metabolic model of an organism or community that the file does not name. It holds 4 reactions and 4 genes.
The model file names no subsystems; reactions are grouped by the subsystem or pathway that their identifiers have in BiGG, VMH, KEGG or MetaCyc, so a group may be only a fragment of its pathway.

1. Glycerate kinase, EC 2.7.1.31
   ATP + (R)-Glycerate → ADP + H+ + 3-Phospho-D-glycerate  (cytosol)
   Genes: G_PA14_50760 [JYG34_13745]

2. Glycolate dehydrogenase (NAD), EC 1.1.1.26, 1.1.1.29, 1.1.1.79
   H+ + NADH + Glyoxylate → NAD+ + Glycolate  (cytosol)
   Genes: G_PA14_61210 [JYG34_04210]

3. Glycolate dehydrogenase (NADP), EC 1.1.1.79, 1.1.1.81
   H+ + NADPH + Glyoxylate → NADP+ + Glycolate  (cytosol)
   Genes: G_PA14_45030 [JYG34_08010]

4. Glyoxalate carboligase, EC 4.1.1.47
   H+ + 2 Glyoxylate → CO2 + 2-Hydroxy-3-oxopropanoate  (cytosol)
   Genes: G_PA14_45000 [JYG34_08025]

Genes: G_PA14_50760, G_PA14_61210, G_PA14_45030, G_PA14_45000